Nicotinate and nicotinamide metabolism in Lacticaseibacillus rhamnosus Lc 705
Subsystem of Lactobacillus rhamnosus Lc 705 (Tjmoutinho/Lactobacillus), a genome-scale metabolic model of Lacticaseibacillus rhamnosus Lc 705. It holds 10 reactions and 9 genes.
The model file names no subsystems; reactions are grouped by the subsystem or pathway that their identifiers have in BiGG, VMH, KEGG or MetaCyc, so a group may be only a fragment of its pathway.

1. N-Ribosylnicotinamide:orthophosphate ribosyltransferase, EC 2.4.2.1
   Phosphate + N-Ribosylnicotinamide <=> H+ + Nicotinamide + Ribose 1-phosphate  (cytosol)
   Genes: 568704_._3_._peg_._279

2. Nicotinamide amidohydrolase, EC 3.5.1.19, 3.5.1.4
   H2O + Nicotinamide => NH3 + Niacin  (cytosol)
   Genes: 568704_._3_._peg_._2548

3. Nicotinate D-ribonucleoside:orthophosphate ribosyltransferase, EC 2.4.2.1
   Phosphate + Nicotinate D-ribonucleoside <=> H+ + Niacin + Ribose 1-phosphate  (cytosol)
   Genes: 568704_._3_._peg_._279

4. Nicotinate D-ribonucleotide:diphosphate phosphoribosyltransferase, EC 2.4.2.11
   PPi + Nicotinate ribonucleotide <=> PRPP + Niacin  (cytosol)
   Genes: 568704_._3_._peg_._1707 or 568704_._3_._peg_._2549

5. Nicotinate-nucleotide:pyrophosphate phosphoribosyltransferase (carboxylating), EC 2.4.2.19
   H+ + PRPP + Quinolinate => CO2 + PPi + Nicotinate ribonucleotide  (cytosol)
   Genes: 568704_._3_._peg_._1048

6. ATP:nicotinamide-nucleotide adenylyltransferase, EC 2.7.7.1, 2.7.7.18
   ATP + Nicotinate ribonucleotide <=> PPi + Deamido-NAD  (cytosol)
   Genes: 568704_._3_._peg_._1587 or 568704_._3_._peg_._1587

7. deamido-NAD+:ammonia ligase (AMP-forming), EC 6.3.1.5, 6.3.5.1
   ATP + NH3 + Deamido-NAD => NAD + PPi + AMP + 2 H+  (cytosol)
   Genes: 568704_._3_._peg_._1705

8. ATP:N-ribosylnicotinamide 5'-phosphotransferase, EC 2.7.1.22
   ATP + N-Ribosylnicotinamide <=> ADP + H+ + Nicotinamide ribonucleotide  (cytosol)
   Genes: 568704_._3_._peg_._1466

9. ATP:nicotinamide-nucleotide adenylyltransferase, EC 2.7.7.1, 2.7.7.18
   ATP + Nicotinamide ribonucleotide <=> NAD + PPi  (cytosol)
   Genes: 568704_._3_._peg_._1587

10. ATP:NAD+ 2'-phosphotransferase, EC 2.7.1.23
   ATP + NAD <=> NADP + ADP + H+  (cytosol)
   Genes: 568704_._3_._peg_._831